Folate biosynthesis in Levilactobacillus brevis
Subsystem of Lactobacillus brevis strain BM-LB13908 (Tjmoutinho/Lactobacillus), a genome-scale metabolic model of Levilactobacillus brevis. It holds 8 reactions and 3 genes.
The model file names no subsystems; reactions are grouped by the subsystem or pathway that their identifiers have in BiGG, VMH, KEGG or MetaCyc, so a group may be only a fragment of its pathway.

- ABEE + 2-Amino-4-hydroxy-6-hydroxymethyl-7-8-dihydropteridinediphosphate → PPi + H+ + Dihydropteroate in the cytosol. 2-amino-4-hydroxy-6-hydroxymethyl-7,8-dihydropteridine-diphosphate:4-aminobenzoate 2-amino-4-hydroxydihydropteridine-6-methenyltransferase (EC 2.5.1.15), encoded by 1580__SBML_DOTASBML_DOT__peg_._2453.
- ABEE + 6-hydroxymethyl dihydropterin ⇌ H2O + Dihydropteroate in the cytosol. 2-amino-4-hydroxy-6-hydroxymethyl-7,8-dihydropteridine:4-aminobenzoate 2-amino-4-hydroxydihydropteridine-6-methenyltransferase (EC 2.5.1.15), encoded by 1580__SBML_DOTASBML_DOT__peg_._2453.
- ATP + L-Glutamate + Dihydropteroate → ADP + Phosphate + H+ + Dihydrofolate in the cytosol. 7,8-dihydropteroate:L-glutamate ligase (ADP-forming) (EC 6.3.2.12, 6.3.2.17), encoded by 1580__SBML_DOTASBML_DOT__peg_._2631 and 1580__SBML_DOTASBML_DOT__peg_._2631.
- H2O + GTP → Formamidopyrimidine nucleoside triphosphate in the cytosol. GTP 8,9-hydrolase (EC 3.5.4.16), encoded by 1580__SBML_DOTASBML_DOT__peg_._1502.
- H2O + Formamidopyrimidine nucleoside triphosphate ⇌ Formate + H+ + 2,5-Diaminopyrimidine nucleoside triphosphate in the cytosol. formamidopyrimidine nucleoside triphosphate amidohydrolase (EC 3.5.4.16), encoded by 1580__SBML_DOTASBML_DOT__peg_._1502.
- 2,5-Diaminopyrimidine nucleoside triphosphate ⇌ 2,5-Diamino-6-(5'-triphosphoryl-3',4'-trihydroxy-2'-oxopentyl)- amino-4-oxopyrimidine in the cytosol. 2,5-Diaminopyrimidine nucleoside triphosphate mutase (EC 3.5.4.16), encoded by 1580__SBML_DOTASBML_DOT__peg_._1502.
- 2,5-Diamino-6-(5'-triphosphoryl-3',4'-trihydroxy-2'-oxopentyl)- amino-4-oxopyrimidine → H2O + 7,8-Dihydroneopterin 3'-triphosphate in the cytosol. 2-Amino-4-hydroxy-6-(erythro-1,2,3-trihydroxypropyl) dihydropteridine triphosphate hydrolase (EC 3.5.4.16), encoded by 1580__SBML_DOTASBML_DOT__peg_._1502.
- ATP + L-Glutamate + Tetrahydrofolate → ADP + Phosphate + H+ + THF-L-glutamate in the cytosol. Tetrahydrofolate:L-glutamate gamma-ligase (ADP-forming) (EC 6.3.2.17), encoded by 1580__SBML_DOTASBML_DOT__peg_._2631 and 1580__SBML_DOTASBML_DOT__peg_._2631.

Genes: 1580__SBML_DOTASBML_DOT__peg_._2453, 1580__SBML_DOTASBML_DOT__peg_._1502, 1580__SBML_DOTASBML_DOT__peg_._2631